One subsystem of universe_gramneg (cdanielmachado/carveme), a genome-scale metabolic model of an organism or community that the file does not name: 8 reactions.
The model file names no subsystems; reactions are grouped by the subsystem or pathway that their identifiers have in BiGG, VMH, KEGG or MetaCyc, so a group may be only a fragment of its pathway.

1. ALDH_1
   H2O + (S)-Methylmalonate semialdehyde + Nicotinamide adenine dinucleotide <-> 2 H+ + Methylmalonate + Nicotinamide adenine dinucleotide - reduced  (cytosol)

2. DH36M
   (3S)-3,6-Diaminohexanoate -> (3S,5S)-3,5-diaminohexanoate + H+  (cytosol)

3. DH35O
   (3S,5S)-3,5-diaminohexanoate + H2O + Nicotinamide adenine dinucleotide -> (S)-5-amino-3-oxohexanoate + Nicotinamide adenine dinucleotide - reduced + Ammonium  (cytosol)

4. A53C
   (S)-5-amino-3-oxohexanoate + Acetyl-CoA + 3 H+ -> L-3-aminobutyryl-CoA + Acetoacetate  (cytosol)

5. AB3CL
   L-3-aminobutyryl-CoA + H+ -> Crotonyl-CoA + Ammonium  (cytosol)

6. BUTCT2
   Acetoacetate + Butanoyl-CoA -> Acetoacetyl-CoA + Butyrate (n-C4:0)  (cytosol)

7. GCDH
   Glutaryl-CoA mitochondria <-> Crotonoyl-CoA + CO2 + H+  (cytosol)

8. OGDE1
   2 Oxoadipate + Lipoamide + H+ -> S-Glutaryldihydrolipoamide + CO2  (cytosol)

Subsystem: Lysine degradation